129 (SBRG/bigg_models): Exchange
Organism: an organism or community that the file does not name
53 reactions and 5 genes.

1. O-acetyl-L-serine sulfhydrylase, EC 2.5.1.47
   O-Acetyl-L-serine + Thiosulfate -> S-Sulfo-L-cysteine + Acetate  (cytosol)
   Genes: EcDH1_1240

2. GSHPO
   Hydrogen peroxide + 2 Reduced glutathione -> 2 H2O + Oxidized glutathione  (cytosol)
   Genes: EcDH1_1932

3. Agmatine/putrescine antiporter (periplasm)
   Putrescine [cytosol] + Agmatine [periplasm] <-> Agmatine [cytosol] + Putrescine [periplasm]
   Genes: EcDH1_3053

4. Diguanylate cyclase
   2 GTP -> 2 Diphosphate + cdigmp  (cytosol)
   Genes: EcDH1_2131 or EcDH1_2132

5. EX_fe(e)
   Iron -> fe_e  (extracellular)

Boundary reactions, extracellular, leaves the system: 4-Hydroxyphenylacetate; 4-Aminobenzoate; cis-Aconitate; Ferrioxamine-B; tricarballylate; Trithionate; 4-Hydroxy-L-threonine; Ferrioxamine-E-fe; Ferrioxamine-E; Phosphoenolpyruvate; 2-3-dihydroxybenzoylserine trimer; Tetrathionate; Salmochelin-S4; Oxaloacetate; Salmochelin-S2-Fe-III; L-Cystine; 2-3-dihydroxybenzoylserine trimer-Fe-III; 2-Deoxy-D-ribose; Ferrioxamine-B-fe; Salmochelin-S4-Fe-III; D-Glycerate-2-phosphate; Formamide; Membrane LPS mixture; Salmochelin-SX; 2-Aminoethylphosphonate; Isocitrate; O-antigen-x20-core-oligosaccharide-lipid-A; residual-atoms-of-reaction-DMBZIDSYN; Salmochelin-S2; N-Ribosylnicotinamide; Aminoimidazole-riboside; 1-deoxy-D-xylulose; 3-Phospho-D-glycerate; Ferrioxamine-G-fe; Undecaprenyl diphosphate galactose-rhamnose-mannose-abequose; D-Tagatose; Undecaprenyl diphosphate galactose-rhamnose-mannose-abequose-acetyl; L-gulonate; Ferrioxamine-G; Diacetyl; cellobiose; (R,R)-2,3-Butanediol; Ribitol; Benzoate; 1,3-Propanediol; D-Arabitol; KO-KDO-LIPID A.

Boundary reactions, extracellular, closed by default: Chitobiose.

Genes: EcDH1_1240, EcDH1_1932, EcDH1_3053, EcDH1_2131, EcDH1_2132